M_barkeri_iAF692 (ankueken/network_reduction_by_balanced_complexes): Threonine and Lysine Metabolism
Organism: an organism or community that the file does not name
8 reactions.
The model file names no subsystems; reactions are grouped by the subsystem or pathway that their identifiers have in BiGG, VMH, KEGG or MetaCyc, so a group may be only a fragment of its pathway.

reaction | equation | compartment | EC | gene rule | PMID
DAPDC: Diaminopimelate decarboxylase | 26dap_M + H+ → CO2 + L-Lysine | cytosol | 4.1.1.20 | - | -
DAPDH | 2 H+ + NADPH + Ammonium + 2,3,4,5-Tetrahydrodipicolinate → 26dap_M + NADP+ | cytosol | - | - | -
DHDPRy: Dihydrodipicolinate reductase (NADPH) | 2,3-Dihydrodipicolinate + H+ + NADPH → NADP+ + 2,3,4,5-Tetrahydrodipicolinate | cytosol | 1.3.1.26 | - | -
DHDPS: Dihydrodipicolinate synthase | L-Aspartate 4-semialdehyde + Pyruvate → 2,3-Dihydrodipicolinate + 2 H2O + H+ | cytosol | - | - | -
HSDy_f: Homoserine dehydrogenase (NADPH) | L-Homoserine + NADP+ → L-Aspartate 4-semialdehyde + H+ + NADPH | cytosol | 1.1.1.3 | - | -
HSDy_b: Homoserine dehydrogenase (NADPH) | L-Aspartate 4-semialdehyde + H+ + NADPH → L-Homoserine + NADP+ | cytosol | 1.1.1.3 | - | -
HSK: Homoserine kinase | ATP C10H12N5O13P3 + L-Homoserine → ADP C10H12N5O10P2 + H+ + O-Phospho-L-homoserine | cytosol | 2.7.1.39 | - | -
THRS: Threonine synthase | H2O + O-Phospho-L-homoserine → Phosphate + L-Threonine | cytosol | 4.2.3.1 | - | -